# Propanoate metabolism - Streptococcus dysgalactiae subsp. equisimilis GGS_124
KEGG pathway sds00640
Organism: Streptococcus dysgalactiae subsp. equisimilis GGS_124 (Prokaryotes > Bacteria > Bacilli > Streptococcus)
Derived from the reference map by orthology, which does not show that the pathway is active here.
Class: Metabolism > Carbohydrate metabolism

## Reactions
- Propanoyl phosphate <=> Propanoyl-CoA. Propanoyl-CoA + Orthophosphate <=> Propanoyl phosphate + CoA (R00921, EC 2.3.1.8). Catalysed by phosphate acetyltransferase: pta (SDEG_0889).
- 2-Oxobutanoate <=> Propanoyl-CoA. 2-Oxobutanoate + CoA <=> Propanoyl-CoA + Formate (R06987, EC 2.3.1.54). Catalysed by formate C-acetyltransferase: pfl (SDEG_1897).
- Enzyme N6-(dihydrolipoyl)lysine => Enzyme N6-(lipoyl)lysine. Enzyme N6-(dihydrolipoyl)lysine + NAD+ <=> Enzyme N6-(lipoyl)lysine + NADH + H+ (R07618, EC 1.8.1.4). Catalysed by dihydrolipoyl dehydrogenase: acoL (SDEG_1246).
- Propanoate <=> Propanoyl phosphate. ATP + Propanoate <=> ADP + Propanoyl phosphate (R01353, EC 2.7.2.1). Catalysed by acetate kinase: ackA (SDEG_0142).
- Acetyl-CoA => Malonyl-CoA. ATP + Acetyl-CoA + HCO3- <=> ADP + Orthophosphate + Malonyl-CoA (R00742, EC 6.4.1.2). Catalysed by acetyl-CoA carboxylase, biotin carboxylase subunit: accC (SDEG_1814); acetyl-CoA carboxylase carboxyl transferase subunit alpha: accD (SDEG_1812); acetyl-CoA carboxylase carboxyl transferase subunit beta: accA (SDEG_1813); acetyl-CoA carboxylase biotin carboxyl carrier protein: accB (SDEG_1816).
- 2-Hydroxybutanoic acid <=> 2-Oxobutanoate. 2-Hydroxybutanoic acid + NAD+ <=> 2-Oxobutanoate + NADH + H+ (R01000, EC 1.1.1.27). Catalysed by L-lactate dehydrogenase: ldh (SDEG_0911).
- Hydroxyacetone => Propane-1,2-diol. Propane-1,2-diol + NAD+ <=> Hydroxyacetone + NADH + H+ (R10717, EC 1.1.1.6). Catalysed by glycerol dehydrogenase: gldA (SDEG_0177).
- (S)-Lactaldehyde <=> Methylglyoxal. (S)-Lactaldehyde + NAD+ <=> Methylglyoxal + NADH + H+ (R10715, EC 1.1.1.6). Catalysed by glycerol dehydrogenase: gldA.
